Drug metabolism in Escherichia coli KTE163
Subsystem of AGORA2 Escherichia coli KTE163, a genome-scale metabolic model of Escherichia coli KTE163, version 2.01. It holds 185 reactions and 4 genes.

- 1-hydroxy S-ibuprofen-glucuronide + H2O → 1-hydroxy S-ibuprofen + D-glucuronate + H+ in the cytosol. 1-hydroxy S-ibuprofen beta-glucuronidase, encoded by 1169396.3.1905_56.peg.
- 1-OH-midazolam-glucuronide + H2O → 1-OH-midazolam + D-glucuronate in the cytosol. 1-OH-midazolam-glucuronide beta-glucuronidase, encoded by 1169396.3.1905_56.peg.
- 2-hydroxy-atorvastatin-acyl-glucuronide + H2O → 2-hydroxy-atorvastatin-acid / ortho-hydroxy-atorvastatin acid + D-glucuronate + H+ in the cytosol. 2-hydroxy-atorvastatin-acyl-glucuronide beta-glucuronidase, encoded by 1169396.3.1905_56.peg.
- 2-hydroxy-atorvastatin-lactone-glucuronide + H2O → 2-hydroxy-atorvastatin-lactone / ortho-hydroxy-atorvastatin lactone + D-glucuronate in the cytosol. 2-hydroxy-atorvastatin-lactone-glucuronide beta-glucuronidase, encoded by 1169396.3.1905_56.peg.
- 2-hydroxy S-ibuprofen-glucuronide + H2O → 2-hydroxy-S-ibuprofen + D-glucuronate + H+ in the cytosol. 2-hydroxy-S-ibuprofen beta-glucuronidase, encoded by 1169396.3.1905_56.peg.
- 2-Hydroxy Carbamazepine Glucuronide + H2O → 2-Hydroxycarbamazepine + D-glucuronate in the cytosol. 2-Hydroxy Carbamazepine Glucuronide beta-glucuronidase, encoded by 1169396.3.1905_56.peg.
- 2-Hydroxymetronidazole Glucuronide + H2O → 2-Hydroxymetronidazole + D-glucuronate in the cytosol. 2-Hydroxymetronidazole Glucuronide beta-glucuronidase, encoded by 1169396.3.1905_56.peg.
- 3-hydroxy S-ibuprofen-glucuronide + H2O → 3-hydroxy S-ibuprofen + D-glucuronate + H+ in the cytosol. 3-hydroxy S-ibuprofen beta-glucuronidase, encoded by 1169396.3.1905_56.peg.
- 3-Hydroxy Carbamazepine Glucuronide + H2O → 3-Hydroxycarbamazepine + D-glucuronate in the cytosol. 3-Hydroxy Carbamazepine Glucuronide beta-glucuronidase, encoded by 1169396.3.1905_56.peg.
- 3-Hydroxydesloratadine Glucuronide + H2O → 3-Hydroxydesloratadine + D-glucuronate in the cytosol. 3-Hydroxydesloratadine Glucuronide beta-glucuronidase, encoded by 1169396.3.1905_56.peg.
- 3-Hydroxy N-Desethylamiodarone Glucuronide (3-Hydroxy_MDEA_Glc) (M15) + H2O → 3-Hydroxy N-Desethylamiodarone (3-Hydroxy_MDEA) (M8) + D-glucuronate in the cytosol. 3-Hydroxy N-Desethylamiodarone Glucuronide (3-Hydroxy_MDEA_Glc) (M15) beta-glucuronidase, encoded by 1169396.3.1905_56.peg.
- 3-Hydroxymorphinan O-Glucuronide + H2O → 3-Hydroxymorphinan + D-glucuronate in the cytosol. 3-Hydroxymorphinan O-Glucuronide beta-glucuronidase, encoded by 1169396.3.1905_56.peg.
- 4-Dehydroxytempol 1-O-Glucuronide + H2O → 4-Dehydroxytempol + D-glucuronate + H+ in the cytosol. 4-Dehydroxytempol 1-O-Glucuronide beta-glucuronidase, encoded by 1169396.3.1905_56.peg.
- 4-OH-midazolam-glucuronide + H2O → 4-OH-midazolam + D-glucuronate in the cytosol. 4-OH-midazolam-glucuronide beta-glucuronidase, encoded by 1169396.3.1905_56.peg.
- 4-Hydroxydiclofenac Glucuronide + H2O → 4-Hydroxydiclofenac + D-glucuronate + H+ in the cytosol. 4-Hydroxydiclofenac Glucuronide beta-glucuronidase, encoded by 1169396.3.1905_56.peg.
- 4-Hydroxybenzyl Ketoprofen Glucuronide + H2O → 4-Hydroxybenzyl Ketoprofen + D-glucuronate + H+ in the cytosol. 4-Hydroxybenzyl Ketoprofen Glucuronide beta-glucuronidase, encoded by 1169396.3.1905_56.peg.
- 4-Hydroxy Levamisole Glucuronide + H2O → 4-Hydroxy Levamisole (M1) + D-glucuronate in the cytosol. 4-Hydroxy Levamisole Glucuronide beta-glucuronidase, encoded by 1169396.3.1905_56.peg.
- 4-Hydroxymethamphetamine Glucuronide + H2O → 4-Hydroxymethamphetamine + D-glucuronate + H+ in the cytosol. 4-Hydroxymethamphetamine Glucuronide beta-glucuronidase, encoded by 1169396.3.1905_56.peg.
- 4-Hydroxypropranolol Glucuronide + H2O → 4-Hydroxypropanolol + D-glucuronate in the cytosol. 4-Hydroxypropranolol Glucuronide beta-glucuronidase, encoded by 1169396.3.1905_56.peg.
- 4-Hydroxy Triazolam Glucuronide + H2O → 4-Hydroxytriazolam + D-glucuronate in the cytosol. 4-Hydroxy Triazolam Glucuronide beta-glucuronidase, encoded by 1169396.3.1905_56.peg.
- 4-Hydroxyvoriconazole Glucuronide + H2O → 4-Hydroxyvoriconazole + D-glucuronate + H+ in the cytosol. 4-Hydroxyvoriconazole Glucuronide beta-glucuronidase, encoded by 1169396.3.1905_56.peg.
- 5,6-Dihydro-5-fluorouracil + NADP+ ⇌ 5-Fluorouracil + H+ + NADPH in the cytosol. Dihydrouracil Dehydrogenase (NADP) (5,6-dihydro-fluorouracil), encoded by 1169396.3.2501_36.peg.
- 5-hydroxy-fluvastatin-glucuronide + H2O → 5-hydroxy-fluvastatin + D-glucuronate in the cytosol. 5-hydroxy-fluvastatin-glucuronide beta-glucuronidase, encoded by 1169396.3.1905_56.peg.
- 5-Hydroxy-Sulfapyridine-O-Glucuronide + H2O → 5-Hydroxy-Sulfapyridine + D-glucuronate + H+ in the cytosol. 5-Hydroxy-Sulfapyridine-O-Glucuronide beta-glucuronidase, encoded by 1169396.3.1905_56.peg.
- 6-beta-OH-gliclazide-glucuronide + H2O → 6-beta-OH-gliclazide + D-glucuronate in the cytosol. 6-beta-OH-gliclazide-glucuronide beta-glucuronidase, encoded by 1169396.3.1905_56.peg.
- 6-hydroxy-fluvastatin-glucuronide + H2O → 6-hydroxy-fluvastatin + D-glucuronate in the cytosol. 6-hydroxy-fluvastatin-glucuronide beta-glucuronidase, encoded by 1169396.3.1905_56.peg.
- 7-beta-OH-gliclazide-glucuronide + H2O → 7-beta-OH-gliclazide + D-glucuronate in the cytosol. 7-beta-OH-gliclazide beta-glucuronidase, encoded by 1169396.3.1905_56.peg.
- 7-hydroxy-Efavirenz Glucuronide + H2O → 7-hydroxy-Efavirenz + D-glucuronate + H+ in the cytosol. 7-hydroxy-Efavirenz Glucuronide beta-glucuronidase, encoded by 1169396.3.1905_56.peg.
- 8,14-Dihydroxyefavirenz Glucuronide + H2O → 8,14-Dihydroxyefavirenz + D-glucuronate + H+ in the cytosol. 8 14-Dihydroxyefavirenz Glucuronide beta-glucuronidase, encoded by 1169396.3.1905_56.peg.
- 8-hydroxy-Efavirenz Glucuronide + H2O → 8-hydroxy-Efavirenz + D-glucuronate + H+ in the cytosol. 8-hydroxy-Efavirenz Glucuronide beta-glucuronidase, encoded by 1169396.3.1905_56.peg.
- 5-Aminosalicylic Acid (Mesalamine) + Acetyl-CoA → N-Acetyl-5-Aminosalicylic Acid + CoA in the cytosol. 5-aminosalicylic acid acetylation, encoded by 1169396.3.1630_48.peg.
- Acetaminophen glucuronide + H2O → acetaminophen/ paracetamol + D-glucuronate in the cytosol. Acetaminophen glucuronide beta-glucuronidase, encoded by 1169396.3.1905_56.peg.
- Acetaminophen Glucuronide + H2O → acetaminophen/ paracetamol + D-glucuronate in the cytosol. Acetaminophen Glucuronide beta-glucuronidase, encoded by 1169396.3.1905_56.peg.
- Acetyl 4-Aminobenzoylglycine Glucuronide + H2O → Acetyl 4-Aminobenzoylglycine + D-glucuronate in the cytosol. Acetyl 4-Aminobenzoylglycine Glucuronide beta-glucuronidase, encoded by 1169396.3.1905_56.peg.
- O2 [periplasm] + R788 (Fostamatinib) [periplasm] → CO2 [periplasm] + H+ [cytosol] + phosphate [cytosol] + R406 [periplasm]. Glycerone Phosphate Phosphohydrolase (Fostamatinib), periplasmatic, no gene assigned.
- 4-Hydroxyalprazolam Glucuronide + H2O → 4-Hydroxyalprazolam + D-glucuronate in the cytosol. 4-Hydroxyalprazolam Glucuronide beta-glucuronidase, encoded by 1169396.3.1905_56.peg.
- Alpha-Hydroxyalprazolam Glucuronide + H2O → Alpha-Hydroxyalprazolam + D-glucuronate in the cytosol. Alpha-Hydroxyalprazolam Glucuronide beta-glucuronidase, encoded by 1169396.3.1905_56.peg.
- Desmethylalfentanil Glucuronide (AM14 Glucuronide) + H2O → Desmethylalfentanil (AM14) + D-glucuronate + H+ in the cytosol. Desmethylalfentanil Glucuronide (AM14 Glucuronide) beta-glucuronidase, encoded by 1169396.3.1905_56.peg.
- AM1c-glucuronide (cyclosporine) + H2O → AM1c (cyclosporine) + D-glucuronate in the cytosol. AM1c-glucuronide (cyclosporine) beta-glucuronidase, encoded by 1169396.3.1905_56.peg.
- N-(4-Hydroxyphenyl)Propanamide Glucuronide (AM5 Glucuronide) + H2O → N-(4-Hydroxyphenyl)Propanamide (AM5) + D-glucuronate + H+ in the cytosol. N-(4-Hydroxyphenyl)Propanamide Glucuronide (AM5 Glucuronide) beta-glucuronidase, encoded by 1169396.3.1905_56.peg.
- Desmethylnoralfentanil Glucuronide (AM6 Glucuronide) + H2O → Desmethylnoralfentanil (AM6) + D-glucuronate + H+ in the cytosol. Desmethylnoralfentanil Glucuronide (AM6 Glucuronide) beta-glucuronidase, encoded by 1169396.3.1905_56.peg.
- Carboxylamiodarone Glucuronide (M19) + H2O → Carboxylamiodarone (M12) + D-glucuronate + H+ in the cytosol. Carboxylamiodarone Glucuronide (M19) beta-glucuronidase, encoded by 1169396.3.1905_56.peg.
- Amiodarone Glucuronide (M16) + H2O → Amiodarone + D-glucuronate + H+ in the cytosol. Amiodarone Glucuronide (M16) beta-glucuronidase, encoded by 1169396.3.1905_56.peg.
- Amantadine M6 Glucuronide + H2O → Oxidation Product Of M3 M6 + D-glucuronate in the cytosol. Amantadine M6 Glucuronide beta-glucuronidase, encoded by 1169396.3.1905_56.peg.
- 4-Aminobenzoylglycine Glucuronide + H2O → 4-Aminobenzoylglycine + D-glucuronate in the cytosol. 4-Aminobenzoylglycine Glucuronide beta-glucuronidase, encoded by 1169396.3.1905_56.peg.
- atorvastatin-acyl-glucuronide / G2 → atorvastatin-lactone + D-glucuronate in the cytosol. atorvastatin-acyl-glucuronide / G2 beta-glucuronidase, encoded by 1169396.3.1905_56.peg.
- atorvastatin-ether-glucuronide -G1 + 2 H2O → atorvastatin-acid + 2 D-glucuronate in the cytosol. atorvastatin-ether-glucuronide -G1 beta-glucuronidase, encoded by 1169396.3.1905_56.peg.
- atorvastatin-lactone-ether-glucuronide / G3 + H2O → atorvastatin-lactone + D-glucuronate in the cytosol. atorvastatin-lactone-ether-glucuronide / G3 beta-glucuronidase, encoded by 1169396.3.1905_56.peg.
- Bis-(P-Hydroxy-Phenyl)-Pyridyl-2-Methane Glucuronide + H2O → (Bis-(P-Hydroxyphenyl)-Pyridyl-2-Methane + D-glucuronate + H+ in the cytosol. Bis-(P-Hydroxy-Phenyl)-Pyridyl-2-Methane Glucuronide beta-glucuronidase, encoded by 1169396.3.1905_56.peg.
- BILR M10 + H2O → BILR 355 + D-glucuronate + H+ in the cytosol. BILR M10 beta-glucuronidase, encoded by 1169396.3.1905_56.peg.
- BILR M12 + H2O → BILR M7 + D-glucuronate + H+ in the cytosol. BILR M12 beta-glucuronidase, encoded by 1169396.3.1905_56.peg.
- BILR M15 + H2O → BILR M14 + D-glucuronate + H+ in the cytosol. BILR M15 beta-glucuronidase, encoded by 1169396.3.1905_56.peg.
- BILR M16 + H2O → BILR 355 + D-glucuronate + H+ in the cytosol. BILR M16 beta-glucuronidase, encoded by 1169396.3.1905_56.peg.
- Bosentan Glucuronide + H2O → Bosentan + D-glucuronate + H+ in the cytosol. Bosentan Glucuronide beta-glucuronidase, encoded by 1169396.3.1905_56.peg.
- Benzoic Acid Glucuronide + H2O → benzoate + D-glucuronate + H+ in the cytosol. Benzoic Acid Glucuronide beta-glucuronidase, encoded by 1169396.3.1905_56.peg.
- Chloramphenicol [periplasm] + H+ [cytosol] + NADPH [cytosol] ⇌ H2O [cytosol] + NADP+ [cytosol] + Nitrosochloramphenicol [periplasm]. Chloramphenicol Microbiota nitroreduction, periplasmatic, no gene assigned.
- S-carboxy ibuprofen glucuronide + H2O → S-carboxy ibuprofen + D-glucuronate + H+ in the cytosol. S-carboxy ibuprofen beta-glucuronidase, encoded by 1169396.3.1905_56.peg.
- Carbamazepine Glucuronide + H2O → Carbamazepine + D-glucuronate in the cytosol. Carbamazepine Glucuronide beta-glucuronidase, encoded by 1169396.3.1905_56.peg.
- 4 H+ [cytosol] + 0.5 O2 [cytosol] + Ubiquinol-8 [cytosol] → H2O [cytosol] + 4 H+ [periplasm] + Ubiquinone-8 [cytosol]. Cytochrome Cbb3 oxidase (Ubiquinol), periplasmatic, no gene assigned.
- CD6168 Glucuronide + H2O → CD6168 + D-glucuronate + 2 H+ in the cytosol. CD6168 Glucuronide beta-glucuronidase, encoded by 1169396.3.1905_56.peg.
- Chloramphenicol 3-Glucuronide + H2O → Chloramphenicol + D-glucuronate in the cytosol. Chloramphenicol 3-Glucuronide beta-glucuronidase, encoded by 1169396.3.1905_56.peg.
- Carboxycelecoxib Glucuronide + H2O → Carboxycelecoxib + D-glucuronate + H+ in the cytosol. Carboxycelecoxib Glucuronide beta-glucuronidase, encoded by 1169396.3.1905_56.peg.
- Celecoxib Glucuronide + H2O → Celecoxib + D-glucuronate in the cytosol. Celecoxib Glucuronide beta-glucuronidase, encoded by 1169396.3.1905_56.peg.
- Clopidogrel Acyl-Beta-D-Glucuronide + H2O → Clopidogrel Carboxylic Acid + D-glucuronate in the cytosol. Clopidogrel Acyl-Beta-D-Glucuronide beta-glucuronidase, encoded by 1169396.3.1905_56.peg.
- cerivastatin-M1-glucuronide + H2O → cerivastatin-M1 + D-glucuronate in the cytosol. cerivastatin-M1-glucuronide beta-glucuronidase, encoded by 1169396.3.1905_56.peg.
- cerivastatin-M23-glucuronide + H2O → cerivastatin-M23 + D-glucuronate in the cytosol. cerivastatin-M23-glucuronide beta-glucuronidase, encoded by 1169396.3.1905_56.peg.
- Clonazepam [periplasm] + 3 H+ [cytosol] + 3 NADPH [cytosol] ⇌ 7-Aminoclonazepam [periplasm] + 2 H2O [cytosol] + 3 NADP+ [cytosol]. Clonazepam Microbiota nitroreduction, periplasmatic, no gene assigned.
- Deaminated Amiodarone Glucuronide (M14) + H2O → Deaminated Amiodarone (M5) + D-glucuronate in the cytosol. Deaminated Amiodarone Glucuronide (M14) beta-glucuronidase, encoded by 1169396.3.1905_56.peg.
- Diclofenac Acyl Glucuronide + H2O → Diclofenac + D-glucuronate + H+ in the cytosol. Diclofenac Acyl Glucuronide beta-glucuronidase, encoded by 1169396.3.1905_56.peg.
- Di-N-Desethylamiodarone Glucuronide Conjugate (DDEA_Glc) + H2O → Di-N-Desethylamiodarone (DDEA) + D-glucuronate in the cytosol. Di-N-Desethylamiodarone Glucuronide Conjugate (DDEA_Glc) beta-glucuronidase, encoded by 1169396.3.1905_56.peg.
- Desmethylastemozole Glucuronide + H2O → Desmethylastemizole + D-glucuronate in the cytosol. Desmethylastemozole Glucuronide beta-glucuronidase, encoded by 1169396.3.1905_56.peg.
- Digoxin 16-Glucuronide + H2O → Digoxin + D-glucuronate + H+ in the cytosol. Digoxin 16-Glucuronide beta-glucuronidase, encoded by 1169396.3.1905_56.peg.
- Deleobuvir Glucuronide + H2O → Deleobuvir + D-glucuronate + 2 H+ in the cytosol. Deleobuvir Glucuronide beta-glucuronidase, encoded by 1169396.3.1905_56.peg.
- Donepezil Metabolite M11 + H2O → 6-O-Desmethyldonepezil + D-glucuronate in the cytosol. Donepezil Metabolite M11 beta-glucuronidase, encoded by 1169396.3.1905_56.peg.
- Donepezil Metabolite M12 + H2O → 5-O-Desmethyl Donepezil + D-glucuronate in the cytosol. Donepezil Metabolite M12 beta-glucuronidase, encoded by 1169396.3.1905_56.peg.
- Donepezil Metabolite M13 + H2O → Donepezil Metabolite M9 + D-glucuronate in the cytosol. Donepezil Metabolite M13 beta-glucuronidase, encoded by 1169396.3.1905_56.peg.
- Donepezil Metabolite M14 + H2O → Donepezil Metabolite M9 + D-glucuronate in the cytosol. Donepezil Metabolite M14 beta-glucuronidase, encoded by 1169396.3.1905_56.peg.
- Etravarine Dihydroxylated Glucuronide + H2O → Etravarine Dihydroxylated (M4, M5, M6) + D-glucuronate + H+ in the cytosol. Etravarine Dihydroxylated Glucuronide beta-glucuronidase, encoded by 1169396.3.1905_56.peg.
- Dihydroxyvoriconazole Glucuronide + H2O → Dihydroxyvoriconazole + D-glucuronate + H+ in the cytosol. Dihydroxyvoriconazole Glucuronide beta-glucuronidase, encoded by 1169396.3.1905_56.peg.
- Dextrorphan O-Glucuronide + H2O → Dextrorphan + D-glucuronate + H+ in the cytosol. Dextrorphan O-Glucuronide beta-glucuronidase, encoded by 1169396.3.1905_56.peg.
- Efavirenz Glucuronide + H2O → Efavirenz + D-glucuronate + H+ in the cytosol. Efavirenz Glucuronide beta-glucuronidase, encoded by 1169396.3.1905_56.peg.
- Eltrombopag Glucuronide (M2) + H2O → Eltrombopag + D-glucuronate + H+ in the cytosol. Eltrombopag Glucuronide (M2) beta-glucuronidase, encoded by 1169396.3.1905_56.peg.
- Eltrombopag M4 (Glucuronide Conjugate) + H2O → D-glucuronate + H+ + Sb_Y (Intermediate Of M4) in the cytosol. Eltrombopag M4 (Glucuronide Conjugate) beta-glucuronidase, encoded by 1169396.3.1905_56.peg.
- 17beta-estradiol 3-glucosiduronic acid + H2O → Estradiol c + D-glucuronate + H+ in the cytosol. Estradiol-17-glucuronide beta-glucuronidase, encoded by 1169396.3.1905_56.peg.
- 16-Glucuronide-estriol + H2O → Estriol c + D-glucuronate + H+ in the cytosol. Estriol-16-glucuronide beta-glucuronidase, encoded by 1169396.3.1905_56.peg.
- estrone 3-glucosiduronic acid + H2O → Estrone cytosol + D-glucuronate + H+ in the cytosol. Estrone-3-glucuronide beta-glucuronidase, encoded by 1169396.3.1905_56.peg.
- Ezetimibe Glucuronide + H2O → Ezetimibe + D-glucuronate in the cytosol. Ezetimibe Glucuronide beta-glucuronidase, encoded by 1169396.3.1905_56.peg.
- 5-Fluorocytosine + H2O + H+ → 5-Fluorouracil + Ammonium in the cytosol. Cytosine Deaminase (5-Fluorocytosine), encoded by 1169396.3.343.peg.
- 5-Fluorocytosine + H2O + H+ → 5-Fluorouracil + Ammonium in the periplasm. Cytosine Deaminase (5-Fluorocytosine), periplasmatic, no gene assigned.
- fluvstatin-glucuronide + H2O → fluvastatin + D-glucuronate in the cytosol. fluvstatin-glucuronide beta-glucuronidase, encoded by 1169396.3.1905_56.peg.
- des-isopropyl-dihydro-fluvastatin-tetranor-glucuronide + H2O → des-isopropyl-dihydro-fluvastatin-tetranor + D-glucuronate in the cytosol. des-isopropyl-dihydro-fluvastatin-tetranor-glucuronide beta-glucuronidase, encoded by 1169396.3.1905_56.peg.
- Galantamine Glucuronide + H2O → D-glucuronate + Galantamine in the cytosol. Galantamine Glucuronide beta-glucuronidase, encoded by 1169396.3.1905_56.peg.
- Gemfibrozil 1-O-Beta-Glucuronide + H2O → D-glucuronate + Gemfibrozil + H+ in the cytosol. Gemfibrozil 1-O-Beta-Glucuronide beta-glucuronidase, encoded by 1169396.3.1905_56.peg.
- M3 Glucuronide + H2O → D-glucuronate + Gemfibrozil M3 (Benzoic Acid Metabolite) + H+ in the cytosol. M3 Glucuronide beta-glucuronidase, encoded by 1169396.3.1905_56.peg.
- M2 Glucuronide + H2O → D-glucuronate + Gemfibrozil M2 (Benzyl Alcohol Metabolite) + H+ in the cytosol. M2 Glucuronide beta-glucuronidase, encoded by 1169396.3.1905_56.peg.
- M1 Glucuronide + H2O → D-glucuronate + Gemfibrozil M1 (4-Ring Hydroxylated Metabolite) + H+ in the cytosol. M1 Glucuronide beta-glucuronidase, encoded by 1169396.3.1905_56.peg.
- glucuronide-thiomethyl-acetaminophen conjugate + H2O → D-glucuronate + thiomethyl-conjugate-acetaminophen in the cytosol. glucuronide-thiomethyl-acetaminophen conjugate beta-glucuronidase, encoded by 1169396.3.1905_56.peg.
- ATP [cytosol] + H2O [cytosol] + potassium [periplasm] → ADP [cytosol] + H+ [periplasm] + potassium [cytosol] + phosphate [cytosol]. H+/K+ Gastric/Non-Gastric P-ATPase And ABC ATPase, periplasmatic (EC 3.6.3.10, 3.6.3.12), no gene assigned.
- H2O + Hesperetin 3,7-Diglucuronide → D-glucuronate + Hesperetin 7-O-Glucuronide (Aglycone Of Hesperidin) in the cytosol. Hesperetin 3 7-Diglucuronide beta-glucuronidase, encoded by 1169396.3.1905_56.peg.
- H2O + Hesperetin 7-O-Glucuronide (Aglycone Of Hesperidin) → D-glucuronate + Hesperetin in the cytosol. Hesperetin 7-O-Glucuronide (Aglycone Of Hesperidin) beta-glucuronidase, encoded by 1169396.3.1905_56.peg.
- H2O + Hesperetin 3,7-Diglucuronide → D-glucuronate + Hesperetin 3-O-Glucuronide (Aglycone Of Hesperidin) in the cytosol. Hesperetin 3 7-Diglucuronide beta-glucuronidase, encoded by 1169396.3.1905_56.peg.
- H2O + Hesperetin 3-O-Glucuronide (Aglycone Of Hesperidin) → D-glucuronate + Hesperetin in the cytosol. Hesperetin 3-O-Glucuronide (Aglycone Of Hesperidin) beta-glucuronidase, encoded by 1169396.3.1905_56.peg.
- H2O + Hesperetin 3-O-Glucuronide 7-Sulfate → D-glucuronate + H+ + Hesperetin 7-O-Sulfate in the cytosol. Hesperetin 3-O-Glucuronide 7-Sulfate beta-glucuronidase, encoded by 1169396.3.1905_56.peg.
- H2O + Hesperetin 7-O-Glucuronide 3-Sulfate → D-glucuronate + H+ + Hesperetin 3-O-Sulfate in the cytosol. Hesperetin 7-O-Glucuronide 3-Sulfate beta-glucuronidase, encoded by 1169396.3.1905_56.peg.
- H2O + ibuprofen acyl glucuronide → D-glucuronate + H+ + ibuprofen-S in the cytosol. ibuprofen acyl glucuronide beta-glucuronidase, encoded by 1169396.3.1905_56.peg.
- H2O + Indomethacin Glucuronide → D-glucuronate + H+ + Indomethacin in the cytosol. Indomethacin Glucuronide beta-glucuronidase, encoded by 1169396.3.1905_56.peg.
- H2O + Indanyl Glucuronide M1 → D-glucuronate + H+ + Indinavir in the cytosol. Indanyl Glucuronide M1 beta-glucuronidase, encoded by 1169396.3.1905_56.peg.
- Acetyl-CoA + Isoniazid ⇌ N-Acetylisoniazid + CoA in the cytosol. 5-aminosalicylic acid acetylation, encoded by 1169396.3.1630_48.peg.
- H2O + Isosorbide 5-Mononitrate 2-Beta-D-Glucuronide → D-glucuronate + Isosorbide 5-Mononitrate in the cytosol. Isosorbide 5-Mononitrate 2-Beta-D-Glucuronide beta-glucuronidase, encoded by 1169396.3.1905_56.peg.
- H2O + Ketoprofen Glucuronide → D-glucuronate + H+ + Ketoprofen (2-(3-Benzoylphenyl)Propionic Acid) in the cytosol. Ketoprofen Glucuronide beta-glucuronidase, encoded by 1169396.3.1905_56.peg.
- H2O + Losartan-N1-glucuronide → D-glucuronate + H+ + Losartan in the cytosol. Losartan-N1-glucuronide beta-glucuronidase, encoded by 1169396.3.1905_56.peg.
- H2O + Losartan-M4 (glucuronide derivative) → D-glucuronate + H+ + Losartan-E3174/ losartan-M6 in the cytosol. Losartan-M4 (glucuronide derivative) beta-glucuronidase, encoded by 1169396.3.1905_56.peg.
- H2O + Losartan-N2-glucuronide / Losartan-M7 → D-glucuronate + H+ + Losartan in the cytosol. Losartan-N2-glucuronide / Losartan-M7 beta-glucuronidase, encoded by 1169396.3.1905_56.peg.
- H2O + Midazolam-Glucuronide → D-glucuronate + H+ + Midazolam in the cytosol. Midazolam-glucuronide beta-glucuronidase, encoded by 1169396.3.1905_56.peg.
- H2O + Midazolam Glucuronide → D-glucuronate + Midazolam in the cytosol. Midazolam Glucuronide beta-glucuronidase, encoded by 1169396.3.1905_56.peg.
- H2O + Misonidazole Glucuronide → D-glucuronate + Misonidazole in the cytosol. Misonidazole Glucuronide beta-glucuronidase, encoded by 1169396.3.1905_56.peg.
- H2O + Morphine 3-Glucuronide → D-glucuronate + H+ + Morphine in the cytosol. Morphine 3-Glucuronide beta-glucuronidase, encoded by 1169396.3.1905_56.peg.
- H2O + Morphine 6-Glucuronide → D-glucuronate + H+ + Morphine in the cytosol. Morphine 6-Glucuronide beta-glucuronidase, encoded by 1169396.3.1905_56.peg.
- H2O + Metronidazole Beta-D-Glucuronide → D-glucuronate + Metronidazole in the cytosol. Metronidazole Beta-D-Glucuronide beta-glucuronidase, encoded by 1169396.3.1905_56.peg.
- H2O + Nisoldipine (M5) Glucuronide → D-glucuronate + H+ + Nisoldipine (M5) in the cytosol. Nisoldipine (M5) Glucuronide beta-glucuronidase, encoded by 1169396.3.1905_56.peg.
- H2O + H+ + Norverapamil Glucuronide → D-glucuronate + Norverapamil in the cytosol. Norverapamil Glucuronide beta-glucuronidase, encoded by 1169396.3.1905_56.peg.
- Norverapamil [cytosol] → Norverapamil [periplasm]. beta-glucuronidase reaction product export Norverapamil, periplasmatic, no gene assigned.
- 3 H+ [periplasm] + 3 NADPH [cytosol] + Nitrazepam, Benzalin, Neozepam [periplasm] ⇌ 7-Amino Nitrozepam [periplasm] + 2 H2O [periplasm] + 3 NADP+ [cytosol]. Nitrazepam Microbiota nitroreduction, periplasmatic, no gene assigned.
- N-Hydroxylated Phenacetin Glucuronide + H2O → N-Hydroxylated Phenacetin + D-glucuronate in the cytosol. N-Hydroxylated Phenacetin Glucuronide beta-glucuronidase, encoded by 1169396.3.1905_56.peg.
- H2O + O-Desmethylepigalantamine Glucuronide → D-glucuronate + O-Desmethylepigalantamine in the cytosol. O-Desmethylepigalantamine Glucuronide beta-glucuronidase, encoded by 1169396.3.1905_56.peg.
- H2O + O-Desmethylgalantamine Glucuronide → D-glucuronate + O-Desmethylgalantamine in the cytosol. O-Desmethylgalantamine Glucuronide beta-glucuronidase, encoded by 1169396.3.1905_56.peg.
- H2O + Etravarine Monohydroxylated Glucuronide (M7) → D-glucuronate + H+ + Etravarine Monohydroxylated (M1, M2, M3) in the cytosol. Etravarine Monohydroxylated Glucuronide (M7) beta-glucuronidase, encoded by 1169396.3.1905_56.peg.
- H2O + Phenobarbital O-Glucuronide → D-glucuronate + P-Hydroxyphenobarbital in the cytosol. Phenobarbital O-Glucuronide beta-glucuronidase, encoded by 1169396.3.1905_56.peg.
- H2O + 3-(3-Hydroxyphenyl)Propionate Glucuronide → D-glucuronate + p-hydroxyphenylpropionic acid in the cytosol. 3-(3-Hydroxyphenyl)Propionate Glucuronide beta-glucuronidase, encoded by 1169396.3.1905_56.peg.
- H2O + Phenacetin Glucuronide → N-Hydroxylated Phenacetin + D-glucuronate in the cytosol. Phenacetin Glucuronide beta-glucuronidase, encoded by 1169396.3.1905_56.peg.
- H2O + Probenecid Acyl Beta-D-Glucuronide → D-glucuronate + H+ + Probenecid in the cytosol. Probenecid Acyl Beta-D-Glucuronide beta-glucuronidase, encoded by 1169396.3.1905_56.peg.
- H2O + Prontosil Glucuronide → D-glucuronate + Prontosil in the cytosol. Prontosil Glucuronide beta-glucuronidase, encoded by 1169396.3.1905_56.peg.
- H2O + Propranolol Glucuronide → D-glucuronate + Propranolol in the cytosol. Propranolol Glucuronide beta-glucuronidase, encoded by 1169396.3.1905_56.peg.
- H2O + Paroxetine Mii Glucuronide → D-glucuronate + H+ + Paroxetine Mii in the cytosol. Paroxetine Mii Glucuronide beta-glucuronidase, encoded by 1169396.3.1905_56.peg.
- H2O + Paroxetine Mi Glucuronide → D-glucuronate + H+ + Paroxetine Mi in the cytosol. Paroxetine Mi Glucuronide beta-glucuronidase, encoded by 1169396.3.1905_56.peg.
- 2 H2O + pitavastatin-glucuronide → 2 D-glucuronate + 2 H+ + pitavastatin in the cytosol. pitavastatin-glucuronide beta-glucuronidase, encoded by 1169396.3.1905_56.peg.
- H2O + pravastatin glucuronide → D-glucuronate + pravastatin in the cytosol. pravastatin glucuronide beta-glucuronidase, encoded by 1169396.3.1905_56.peg.
- H2O + Lactam N-Glucuronide Of R406 → D-glucuronate + H+ + R406 in the cytosol. Lactam N-Glucuronide Of R406 beta-glucuronidase, encoded by 1169396.3.1905_56.peg.
- H2O + Glucuronide R529 → D-glucuronate + H+ + R529 in the cytosol. Glucuronide R529 beta-glucuronidase, encoded by 1169396.3.1905_56.peg.
- H2O + regorafenib-N-ß-glucuronide → D-glucuronate + H+ + Regorafenib in the cytosol. Regorafenib-glucuronide beta-glucuronidase, encoded by 1169396.3.1905_56.peg.
- H2O + Repaglinide Acyl-Beta-D-Glucuronide → D-glucuronate + H+ + Repaglinide in the cytosol. Repaglinide Acyl-Beta-D-Glucuronide beta-glucuronidase, encoded by 1169396.3.1905_56.peg.
- H2O + SKF 104557 Carbamyl Glucuronide → CO2 + D-glucuronate + H+ + SKF 104557 (N-Despropyl Ropinirole) in the cytosol. SKF 104557 Carbamyl Glucuronide beta-glucuronidase, encoded by 1169396.3.1905_56.peg.
- H2O + SKF 96990 Glucuronide → D-glucuronate + SKF 96990 in the cytosol. SKF 96990 Glucuronide beta-glucuronidase, encoded by 1169396.3.1905_56.peg.
- H2O + SKF 89124 Glucuronide → D-glucuronate + Hydroxy Ropinirole in the cytosol. SKF 89124 Glucuronide beta-glucuronidase, encoded by 1169396.3.1905_56.peg.
- 2 H2O + rosuvastatin-glucuronide → 2 D-glucuronate + 2 H+ + rosuvastatin in the cytosol. rosuvastatin-glucuronide beta-glucuronidase, encoded by 1169396.3.1905_56.peg.
- R-6-Hydroxywarfarin Glucuronate + H2O → R-6-Hydroxywarfarin + D-glucuronate + 2 H+ in the cytosol. R-6-Hydroxywarfarin Glucuronate beta-glucuronidase, encoded by 1169396.3.1905_56.peg.
- R-7-Hydroxy Warfarin Glucuronate + H2O → R-7-Hydroxywarfarin + D-glucuronate + 2 H+ in the cytosol. R-7-Hydroxy Warfarin Glucuronate beta-glucuronidase, encoded by 1169396.3.1905_56.peg.
- R-8-Hydroxywarfarin Glucuronate + H2O → R-8-Hydroxywarfarin + D-glucuronate + 2 H+ in the cytosol. R-8-Hydroxywarfarin Glucuronate beta-glucuronidase, encoded by 1169396.3.1905_56.peg.
- H2O + SCH 488128 → Ezetimibe + D-glucuronate in the cytosol. SCH 488128 beta-glucuronidase, encoded by 1169396.3.1905_56.peg.
- H2O + SCH 57871 Glucuronide → D-glucuronate + SCH 57871 in the cytosol. SCH 57871 Glucuronide beta-glucuronidase, encoded by 1169396.3.1905_56.peg.
- 2-Demethylmenaquinol 8 [cytosol] + selenate [periplasm] → 2-Demethylmenaquinone 8 [cytosol] + H2O [periplasm] + selenite [periplasm]. Selenate reductase (2-demethylmenaquinone), periplasmatic, no gene assigned.
- Menaquinol 8 [cytosol] + selenate [periplasm] → H2O [periplasm] + Menaquinone 8 [cytosol] + selenite [periplasm]. Selenate reductase (Menaquinol), periplasmatic, no gene assigned.
- H2O + Nw 1689 Acyl Glucuronide → D-glucuronate + H+ + Nw 1689 (N-Dealkylated Safinamide) in the cytosol. Nw 1689 Acyl Glucuronide beta-glucuronidase, encoded by 1169396.3.1905_56.peg.
- H2O + Sulfathiazole Glucuronide → D-glucuronate + Sulfathiazole in the cytosol. Sulfathiazole Glucuronide beta-glucuronidase, encoded by 1169396.3.1905_56.peg.
- H2O + simvastatin-acyl-glucuronide → D-glucuronate + H+ + simvastatin dihydroxy acid form in the cytosol. simvastatin-acyl-glucuronide beta-glucuronidase, encoded by 1169396.3.1905_56.peg.
- H2O + 2-Sulfamoylacetylphenol Glucuronide → D-glucuronate + H+ + 2-Sulfamoylacetylphenol in the cytosol. 2-Sulfamoylacetylphenol Glucuronide beta-glucuronidase, encoded by 1169396.3.1905_56.peg.
- H2O + SN38 glucuronide → D-glucuronate + H+ + SN-38 in the cytosol. SN38 glucuronide beta-glucuronidase, encoded by 1169396.3.1905_56.peg.
- H2O + Sulfinpyrazone Glucuronide → D-glucuronate + Sulfinpyrazone in the cytosol. Sulfinpyrazone Glucuronide beta-glucuronidase, encoded by 1169396.3.1905_56.peg.
- H2O + Sulfinpyrazone Sulfone Glucuronide → D-glucuronate + Sulfinpyrazone Sulfone in the cytosol. Sulfinpyrazone Sulfone Glucuronide beta-glucuronidase, encoded by 1169396.3.1905_56.peg.
- H2O + Sitagliptin M3 (Ether Glucuronide Conjugate Of A Hydroxylated Derivative) → D-glucuronate + Sitagliptin in the cytosol. Sitagliptin M3 (Ether Glucuronide Conjugate Of A Hydroxylated Derivative) beta-glucuronidase, encoded by 1169396.3.1905_56.peg.
- H2O + H+ + Sitagliptin M4 (N-Carbomyl Glucuronide Conjugate) → CO2 + D-glucuronate + Sitagliptin in the cytosol. Sitagliptin M4 (N-Carbomyl Glucuronide Conjugate) beta-glucuronidase, encoded by 1169396.3.1905_56.peg.
- S-4-Hydroxywarfarin Glucuronate + H2O → S-4-Hydroxywarfarin + D-glucuronate + 2 H+ in the cytosol. S-4-Hydroxywarfarin Glucuronate beta-glucuronidase, encoded by 1169396.3.1905_56.peg.
- S-6-Hydroxywarfarin Glucuronate + H2O → S-6-Hydroxywarfarin + D-glucuronate + 2 H+ in the cytosol. S-6-Hydroxywarfarin Glucuronate beta-glucuronidase, encoded by 1169396.3.1905_56.peg.
- H2O + N-(2-Methyl-3-Chlorophenyl)-Anthranilic Acid → D-glucuronate + H+ + Tolfenamic Acid in the cytosol. N-(2-Methyl-3-Chlorophenyl)-Anthranilic Acid beta-glucuronidase, encoded by 1169396.3.1905_56.peg.
- H2O + Troglitazone Glucuronide → D-glucuronate + Troglitazone in the cytosol. Troglitazone Glucuronide beta-glucuronidase, encoded by 1169396.3.1905_56.peg.
- 2 H+ [periplasm] + NADH [cytosol] + NADP+ [cytosol] → 2 H+ [cytosol] + NAD+ [cytosol] + NADPH [cytosol]. NAD(P) transhydrogenase, periplasmatic (EC 1.6.1.1), no gene assigned.
- H2O + N-(2-Hydroxymethyl-3-Chlorophenyl)-Anthranilic Acid → D-glucuronate + H+ + Tolfenamic Acid 2 in the cytosol. N-(2-Hydroxymethyl-3-Chlorophenyl)-Anthranilic Acid beta-glucuronidase, encoded by 1169396.3.1905_56.peg.
- H2O + N-(2-Hydroxymethyl-3-Chloro-4-Hydroxyphenyl)-Anthranilic Acid → D-glucuronate + H+ + Tolfenamic Acid 2A in the cytosol. N-(2-Hydroxymethyl-3-Chloro-4-Hydroxyphenyl)-Anthranilic Acid beta-glucuronidase, encoded by 1169396.3.1905_56.peg.
- H2O + N-(2-Formyl-3-Chlorophenyl) Anthranilic Acid → D-glucuronate + H+ + Tolfenamic Acid 3 in the cytosol. N-(2-Formyl-3-Chlorophenyl) Anthranilic Acid beta-glucuronidase, encoded by 1169396.3.1905_56.peg.
- H2O + Tolfenamic Acid M4A → D-glucuronate + H+ + Tolfenamic Acid 1A in the cytosol. Tolfenamic Acid M4A beta-glucuronidase, encoded by 1169396.3.1905_56.peg.
- H2O + N-(2-Methyl-3- Chloro-4-Hydroxyphenyl)-Anthranilic Acid → D-glucuronate + H+ + Tolfenamic Acid 1A in the cytosol. N-(2-Methyl-3- Chloro-4-Hydroxyphenyl)-Anthranilic Acid beta-glucuronidase, encoded by 1169396.3.1905_56.peg.
- H2O + Tolfenamic Acid M5A → D-glucuronate + Tolfenamic Acid 1B in the cytosol. Tolfenamic Acid M5A beta-glucuronidase, encoded by 1169396.3.1905_56.peg.
- H2O + Tolfenamic Acid M5B → D-glucuronate + N-(2-Methyl-3-Chloro-5-Hydroxyphenyl)-Anthranilic Acid in the cytosol. Tolfenamic Acid M5B beta-glucuronidase, encoded by 1169396.3.1905_56.peg.
- H2O + N-(2-Methyl-3-Chloro-5-Hydroxyphenyl)-Anthranilic Acid → D-glucuronate + H+ + Tolfenamic Acid 1B in the cytosol. N-(2-Methyl-3-Chloro-5-Hydroxyphenyl)-Anthranilic Acid beta-glucuronidase, encoded by 1169396.3.1905_56.peg.
- H2O + N-(2-Carboxy-3-Chlorophenyl)-Anthranilic Acid → D-glucuronate + H+ + Tolfenamic Acid 4 in the cytosol. N-(2-Carboxy-3-Chlorophenyl)-Anthranilic Acid beta-glucuronidase, encoded by 1169396.3.1905_56.peg.
- H2O + N-(2-Methyl-3-Chloro-4-Metoxyphenyl)-Anthranilic Acid → D-glucuronate + H+ + Tolfenamic Acid 1X in the cytosol. N-(2-Methyl-3-Chloro-4-Metoxyphenyl)-Anthranilic Acid beta-glucuronidase, encoded by 1169396.3.1905_56.peg.
- H2O + Telmisartan Glucuronide → D-glucuronate + H+ + Telmisartan in the cytosol. Telmisartan Glucuronide beta-glucuronidase, encoded by 1169396.3.1905_56.peg.
- H2O + Tolcapone N-Acetyl Amino Glucuronide → D-glucuronate + Tolcapone N-Acetyl Amino Metabolite in the cytosol. Tolcapone N-Acetyl Amino Glucuronide beta-glucuronidase, encoded by 1169396.3.1905_56.peg.
- H2O + Tolcapone Amine Glucuronide → D-glucuronate + Tolcapone Amine Derivative in the cytosol. Tolcapone Amine Glucuronide beta-glucuronidase, encoded by 1169396.3.1905_56.peg.
- H2O + Tolcapone 3-Beta-D-Glucuronide → D-glucuronate + Tolcapone in the cytosol. Tolcapone 3-Beta-D-Glucuronide beta-glucuronidase, encoded by 1169396.3.1905_56.peg.
- H2O + Tempol 1-O-Glucuronide And 4-O-Glucoside → D-glucuronate + H+ + Tempol 4-O-Glucoside in the cytosol. Tempol 1-O-Glucuronide And 4-O-Glucoside beta-glucuronidase, encoded by 1169396.3.1905_56.peg.
- H2O + Tempol 4-O-Glucuronide → D-glucuronate + H+ + Tempol Hydroxylamine in the cytosol. Tempol 4-O-Glucuronide beta-glucuronidase, encoded by 1169396.3.1905_56.peg.
- H2O + thiomethyl-sulphoxide-acetaminophen-glucuronide → D-glucuronate + thiomethyl-sulphoxide-conjugate-acetaminophen in the cytosol. thiomethyl-sulphoxide-acetaminophen-glucuronide beta-glucuronidase, encoded by 1169396.3.1905_56.peg.
- 2 S-Adenosyl-L-homocysteine + Eltrombopag M3 (Glucuronide Conjugate) + 4 H+ + 2 NADH → 2 S-Adenosyl-L-methionine + D-glucuronate + 2 NAD+ + Sb-611855 (Intermediate Of M3) in the cytosol. Eltrombopag M3 (Glucuronide Conjugate) beta-glucuronidase, encoded by 1169396.3.1905_56.peg.
- S-Adenosyl-L-methionine + glucuronide-conjugate of 3-methoxy-acetaminophen + H2O → 3-methoxy-acetaminophen + S-Adenosyl-L-homocysteine + D-glucuronate + H+ in the cytosol. glucuronide-conjugate of 3-methoxy-acetaminophen beta-glucuronidase, encoded by 1169396.3.1905_56.peg.

Genes: 1169396.3.1905_56.peg, 1169396.3.2501_36.peg, 1169396.3.1630_48.peg, 1169396.3.343.peg